Phenylalanine metabolism in Helicobacter pylori GAM260Bi
Subsystem of AGORA2 Helicobacter pylori GAM260Bi, a genome-scale metabolic model of Helicobacter pylori GAM260Bi, version 2.01. It holds 10 reactions and 12 genes.
Reactions are grouped by the subsystem they have in other AGORA2 strains.

1. 3-deoxy-D-arabino-heptulosonate 7-phosphate synthetase (DDPA), EC 4.1.2.15
   D-Erythrose 4-phosphate + H2O + Phosphoenolpyruvate -> 2-Dehydro-3-deoxy-D-arabino-heptonate 7-phosphate + phosphate  (cytoplasm)
   Genes: HMPREF1417_RS09220 and unknown genes
   MetaNetX MNXR1486

2. 3-dehydroquinate synthase (DHQS), EC 4.2.3.4
   2-Dehydro-3-deoxy-D-arabino-heptonate 7-phosphate -> 3-Dehydroquinate + phosphate  (cytoplasm)
   Genes: WP_001953394.1 or HMPREF1417_RS05905
   MetaNetX MNXR1594

3. 3-dehydroquinate dehydratase, irreversible (DHQTi), EC 4.2.1.10
   3-Dehydroquinate -> 3-Dehydroshikimate + H2O  (cytoplasm)
   Genes: HMPREF1417_RS06650 or WP_000699286.1
   MetaNetX MNXR55233

4. shikimate dehydrogenase (SHK3Dr), EC 1.1.1.25
   3-Dehydroshikimate + H+ + NADPH <-> NADP+ + Shikimate  (cytoplasm)
   Genes: HMPREF1417_RS03830 or WP_001953110.1
   MetaNetX MNXR55917

5. shikimate kinase (SHKK), EC 2.7.1.71
   ATP + Shikimate -> ADP + H+ + Shikimate 5-phosphate  (cytoplasm)
   Genes: 1159045.3.781_1.peg
   MetaNetX MNXR4842

6. 3-phosphoshikimate 1-carboxyvinyltransferase (PSCVT), EC 2.5.1.19
   Phosphoenolpyruvate + Shikimate 5-phosphate <-> 5-O-(1-Carboxyvinyl)-3-phosphoshikimate + phosphate  (cytoplasm)
   Genes: 1159045.3.183_6.peg
   MetaNetX MNXR4464

7. chorismate synthase (CHORS), EC 4.2.3.5
   5-O-(1-Carboxyvinyl)-3-phosphoshikimate -> chorismate + phosphate  (cytoplasm)
   Genes: 1159045.3.598_9.peg
   MetaNetX MNXR1160

8. chorismate mutase (CHORM), EC 5.4.99.5
   chorismate -> Prephenate  (cytoplasm)
   Genes: 1159045.3.1525_10.peg
   MetaNetX MNXR1159

9. L-arogenate:2-oxoglutarate aminotransferase (LARGNAT), EC 2.6.1.57
   L-Arogenate + Oxaloacetate <-> L-aspartate + Prephenate  (cytoplasm)
   Genes: 1159045.3.605_21.peg
   MetaNetX MNXR8691

10. Phenylalanine Transaminase (PHETA1), EC 2.6.1.1, 2.6.1.42, 2.6.1.5, 2.6.1.57, 2.6.1.58, 2.6.1.9
   2-Oxoglutarate + L-phenylalanine <-> L-glutamate + keto-phenylpyruvate  (cytoplasm)
   Genes: 1159045.3.605_21.peg
   Rhea 25155; KEGG R00694; MetaNetX MNXR102631